# Biosynthesis of nucleotide sugars - Gemmata massiliana
KEGG pathway gms01250
Organism: Gemmata massiliana (Prokaryotes > Bacteria > Planctomycetota > Gemmata)
Projected from a reference pathway through KEGG orthologs, so not all of it need apply to this organism.
Class: Pathway map

## ADP-LDmanHep biosynthesis, sedoheptulose-7P => ADP-LDmanHep (module M00064, complete in this genome)
Step 1: Sedoheptulose 7-phosphate <=> D-glycero-beta-D-manno-Heptose 7-phosphate (R05645, EC 5.3.1.28). Catalysed by D-sedoheptulose 7-phosphate isomerase: SOIL9_27020, SOIL9_49860.
Step 2: D-glycero-beta-D-manno-Heptose 7-phosphate => D-glycero-beta-D-manno-Heptose 1,7-bisphosphate. ATP + D-glycero-beta-D-manno-Heptose 7-phosphate <=> ADP + D-glycero-beta-D-manno-Heptose 1,7-bisphosphate (R05646, EC 2.7.1.167). Catalysed by D-beta-D-heptose 7-phosphate kinase / D-beta-D-heptose 1-phosphate adenosyltransferase: SOIL9_08160.
Step 3: D-glycero-beta-D-manno-Heptose 1,7-bisphosphate => D-glycero-beta-D-manno-Heptose 1-phosphate. D-glycero-beta-D-manno-Heptose 1,7-bisphosphate + H2O <=> D-glycero-beta-D-manno-Heptose 1-phosphate + Orthophosphate (R05647, EC 3.1.3.82). Catalysed by D-glycero-D-manno-heptose 1,7-bisphosphate phosphatase: SOIL9_38290, SOIL9_45920, SOIL9_49870.
Step 4: D-glycero-beta-D-manno-Heptose 1-phosphate => ADP-D-glycero-beta-D-manno-heptose. ATP + D-glycero-beta-D-manno-Heptose 1-phosphate <=> Diphosphate + ADP-D-glycero-beta-D-manno-heptose (R05644, EC 2.7.7.70). Catalysed by D-beta-D-heptose 7-phosphate kinase / D-beta-D-heptose 1-phosphate adenosyltransferase: SOIL9_08160.
Step 5: ADP-D-glycero-beta-D-manno-heptose <=> ADP-L-glycero-beta-D-manno-heptose (R05176, EC 5.1.3.20). Catalysed by ADP-L-glycero-D-manno-heptose 6-epimerase: SOIL9_08050.

## CMP-KDO biosynthesis, ribulose-5P => CMP-KDO (module M00063, complete in this genome)
Step 1: D-Ribulose 5-phosphate => D-Arabinose 5-phosphate. D-Arabinose 5-phosphate <=> D-Ribulose 5-phosphate (R01530, EC 5.3.1.13). Catalysed by arabinose-5-phosphate isomerase: SOIL9_51370.
Step 2: D-Arabinose 5-phosphate => 3-Deoxy-D-manno-octulosonate 8-phosphate. 3-Deoxy-D-manno-octulosonate 8-phosphate + Orthophosphate <=> Phosphoenolpyruvate + D-Arabinose 5-phosphate + H2O (R03254, EC 2.5.1.55). Catalysed by 2-dehydro-3-deoxyphosphooctonate aldolase (KDO 8-P synthase): SOIL9_38930.
Step 3: 3-Deoxy-D-manno-octulosonate 8-phosphate => 3-Deoxy-D-manno-octulosonate. 3-Deoxy-D-manno-octulosonate 8-phosphate + H2O <=> 3-Deoxy-D-manno-octulosonate + Orthophosphate (R03350, EC 3.1.3.45). Catalysed by 3-deoxy-D-manno-octulosonate 8-phosphate phosphatase (KDO 8-P phosphatase): SOIL9_51360.
Step 4: 3-Deoxy-D-manno-octulosonate => CMP-3-deoxy-D-manno-octulosonate. CTP + 3-Deoxy-D-manno-octulosonate <=> Diphosphate + CMP-3-deoxy-D-manno-octulosonate (R03351, EC 2.7.7.38). Catalysed by 3-deoxy-manno-octulosonate cytidylyltransferase (CMP-KDO synthetase): SOIL9_54060.

## UDP-Glc biosynthesis, Glc => UDP-Glc (module M00549, complete in this genome)
Step 1: alpha-D-Glucose => alpha-D-Glucose 6-phosphate. ATP + alpha-D-Glucose <=> ADP + alpha-D-Glucose 6-phosphate (R01786, EC 2.7.1.2). Catalysed by glucokinase: SOIL9_18500, SOIL9_18530, SOIL9_83660. Alternatively: Polyphosphate + alpha-D-Glucose <=> Polyphosphate + alpha-D-Glucose 6-phosphate (R02189, EC 2.7.1.63). Catalysed by polyphosphate glucokinase: SOIL9_73360.
Step 2: alpha-D-Glucose 6-phosphate => D-Glucose 1-phosphate. D-Glucose 1-phosphate <=> alpha-D-Glucose 6-phosphate (R00959, EC 5.4.2.2). Catalysed by phosphoglucomutase: SOIL9_08810, SOIL9_23680, SOIL9_27840.
Step 3: D-Glucose 1-phosphate => UDP-glucose. UTP + D-Glucose 1-phosphate <=> Diphosphate + UDP-glucose (R00289, EC 2.7.7.9). Catalysed by UTP--glucose-1-phosphate uridylyltransferase: SOIL9_23940.

## dTDP-L-Rha biosynthesis, Glc-1P => dTDP-L-Rha (module M00793, complete in this genome)
Step 1: D-Glucose 1-phosphate => dTDP-glucose. dTTP + D-Glucose 1-phosphate <=> Diphosphate + dTDP-glucose (R02328, EC 2.7.7.24). Catalysed by glucose-1-phosphate thymidylyltransferase: SOIL9_82930.
Step 2: dTDP-glucose => dTDP-4-oxo-6-deoxy-D-glucose. dTDP-glucose <=> dTDP-4-oxo-6-deoxy-D-glucose + H2O (R06513, EC 4.2.1.46). Catalysed by dTDP-glucose 4,6-dehydratase: SOIL9_38270, SOIL9_72580, SOIL9_82940.
Step 3: dTDP-4-oxo-6-deoxy-D-glucose <=> dTDP-4-dehydro-beta-L-rhamnose (R06514, EC 5.1.3.13). Catalysed by dTDP-4-dehydrorhamnose 3,5-epimerase: SOIL9_26660, SOIL9_49970.
Step 4: dTDP-4-dehydro-beta-L-rhamnose => dTDP-L-rhamnose. dTDP-L-rhamnose + NADP+ <=> dTDP-4-dehydro-beta-L-rhamnose + NADPH + H+ (R02777, EC 1.1.1.133). Catalysed by dTDP-4-dehydrorhamnose reductase: SOIL9_41760.

## GDP-Man biosynthesis, Fru-6P => GDP-Man (module M01000, complete in this genome)
Step 1: D-Fructose 6-phosphate <=> D-Mannose 6-phosphate. D-Mannose 6-phosphate <=> D-Fructose 6-phosphate (R00772, EC 5.3.1.8). Catalysed by mannose-6-phosphate isomerase: SOIL9_00430.
Step 2: D-Mannose 6-phosphate <=> D-Mannose 1-phosphate (R01818, EC 5.4.2.8). Catalysed by phosphomannomutase: SOIL9_17130.
Step 3: D-Mannose 1-phosphate => GDP-mannose. GTP + D-Mannose 1-phosphate <=> Diphosphate + GDP-mannose (R00885, EC 2.7.7.13). Catalysed by mannose-1-phosphate guanylyltransferase: SOIL9_38280, SOIL9_45910; mannose-1-phosphate guanylyltransferase: SOIL9_40190.

## GDP-D-Rha biosynthesis, GDP-Man => GDP-D-Rha (module M01018, complete in this genome)
Step 1: GDP-mannose => GDP-4-dehydro-6-deoxy-D-mannose. GDP-mannose <=> GDP-4-dehydro-6-deoxy-D-mannose + H2O (R00888, EC 4.2.1.47). Catalysed by GDPmannose 4,6-dehydratase: SOIL9_61700.
Step 2: GDP-4-dehydro-6-deoxy-D-mannose => GDP-6-deoxy-D-mannose. GDP-6-deoxy-D-mannose + NAD+ <=> GDP-4-dehydro-6-deoxy-D-mannose + NADH + H+ (R03397, EC 1.1.1.281). Catalysed by GDP-4-dehydro-6-deoxy-D-mannose reductase: SOIL9_61690. Alternatively: GDP-6-deoxy-D-mannose + NADP+ <=> GDP-4-dehydro-6-deoxy-D-mannose + NADPH + H+ (R03399, EC 1.1.1.281). Catalysed by GDP-4-dehydro-6-deoxy-D-mannose reductase: SOIL9_61690.

## UDP-Galf biosynthesis, UDP-Glc => UDP-Galf (module M01004, complete in this genome)
Step 1: UDP-glucose <=> UDP-alpha-D-galactose (R00291, EC 5.1.3.2). Catalysed by UDP-glucose 4-epimerase: SOIL9_39640, SOIL9_49800, SOIL9_84500.
Step 2: UDP-alpha-D-galactose <=> UDP-alpha-D-galactofuranose (R00505, EC 5.4.99.9). Catalysed by UDP-galactopyranose mutase: SOIL9_33280.

## GDP-DDmanHep biosynthesis, sedoheptulose-7P => GDP-DDmanHep (module M01028, partly present)
Step 1: Sedoheptulose 7-phosphate <=> D-glycero-alpha-D-manno-Heptose 7-phosphate (R09769, EC 5.3.1.28). Catalysed by D-sedoheptulose 7-phosphate isomerase: SOIL9_27020, SOIL9_49860.
Step 2: D-glycero-alpha-D-manno-Heptose 7-phosphate => D-glycero-alpha-D-manno-Heptose 1,7-bisphosphate. D-glycero-alpha-D-manno-Heptose 7-phosphate + ATP <=> D-glycero-alpha-D-manno-Heptose 1,7-bisphosphate + ADP (R09770, EC 2.7.1.168). Catalysed by D-glycero-alpha-D-manno-heptose-7-phosphate kinase: SOIL9_33210, SOIL9_49840.
Step 3: D-glycero-alpha-D-manno-Heptose 1,7-bisphosphate => D-glycero-alpha-D-manno-Heptose 1-phosphate. D-glycero-alpha-D-manno-Heptose 1,7-bisphosphate + H2O <=> D-glycero-alpha-D-manno-Heptose 1-phosphate + Orthophosphate (R09771, EC 3.1.3.83). Catalysed by D-glycero-D-manno-heptose 1,7-bisphosphate phosphatase: SOIL9_38290, SOIL9_45920, SOIL9_49870.
Step 4: D-glycero-alpha-D-manno-Heptose 1-phosphate => GDP-D-glycero-alpha-D-manno-heptose. Reaction R09772. No gene is listed for this step.

## UDP-MurNAc biosynthesis, anhMurNAc => UDP-MurNAc (module M00996, partly present)
Step 1: 1,6-Anhydro-N-acetyl-beta-muramate => N-Acetylmuramic acid 6-phosphate. ATP + 1,6-Anhydro-N-acetyl-beta-muramate + H2O <=> ADP + N-Acetylmuramic acid 6-phosphate (R12755, EC 2.7.1.170). Catalysed by anhydro-N-acetylmuramic acid kinase: SOIL9_75130.
Step 2: N-Acetylmuramic acid 6-phosphate => N-Acetylmuramate. N-Acetylmuramic acid 6-phosphate + H2O <=> N-Acetylmuramate + Orthophosphate (R11785, EC 3.1.3.105). Catalysed by N-acetyl-D-muramate 6-phosphate phosphatase: SOIL9_66990.
Step 3: N-Acetylmuramate => N-Acetylmuramic acid alpha-1-phosphate. Reaction R11024. No gene is listed for this step.
Step 4: N-Acetylmuramic acid alpha-1-phosphate => UDP-N-acetylmuramate. N-Acetylmuramic acid alpha-1-phosphate + UTP <=> UDP-N-acetylmuramate + Diphosphate (R11025, EC 2.7.7.99). Catalysed by N-acetyl-alpha-D-muramate 1-phosphate uridylyltransferase: SOIL9_49850.

## UDP-GlcNAc biosynthesis, eukaryotes, Fru-6P => UDP-GlcNAc (module M00892, partly present)
Step 1: D-Fructose 6-phosphate => D-Glucosamine 6-phosphate. L-Glutamine + D-Fructose 6-phosphate <=> L-Glutamate + D-Glucosamine 6-phosphate (R00768, EC 2.6.1.16). Catalysed by glutamine---fructose-6-phosphate transaminase (isomerizing): SOIL9_20360, SOIL9_83120.
Step 2: D-Glucosamine 6-phosphate => N-Acetyl-D-glucosamine 6-phosphate. Reaction R02058. No gene is listed for this step.
Step 3: N-Acetyl-D-glucosamine 6-phosphate => N-Acetyl-alpha-D-glucosamine 1-phosphate. Reaction R08193. No gene is listed for this step.
Step 4: N-Acetyl-alpha-D-glucosamine 1-phosphate => UDP-N-acetyl-alpha-D-glucosamine. UTP + N-Acetyl-alpha-D-glucosamine 1-phosphate <=> Diphosphate + UDP-N-acetyl-alpha-D-glucosamine (R00416, EC 2.7.7.23). Catalysed by UDP-N-acetylglucosamine/UDP-N-acetylgalactosamine diphosphorylase: SOIL9_40200.

## Further reactions
- UDP-N-acetyl-3-(1-carboxyvinyl)-D-glucosamine => UDP-N-acetylmuramate. UDP-N-acetylmuramate + NAD+ <=> UDP-N-acetyl-3-(1-carboxyvinyl)-D-glucosamine + NADH + H+ (R03191, EC 1.3.1.98). Catalysed by UDP-N-acetylmuramate dehydrogenase: SOIL9_21820.
- UDP-N-acetyl-3-(1-carboxyvinyl)-D-glucosamine => UDP-N-acetylmuramate. UDP-N-acetylmuramate + NADP+ <=> UDP-N-acetyl-3-(1-carboxyvinyl)-D-glucosamine + NADPH + H+ (R03192, EC 1.3.1.98). Catalysed by UDP-N-acetylmuramate dehydrogenase: SOIL9_21820.
- D-Glucose 1-phosphate => CDP-glucose. CTP + D-Glucose 1-phosphate <=> Diphosphate + CDP-glucose (R00956, EC 2.7.7.33). Catalysed by glucose-1-phosphate cytidylyltransferase: SOIL9_49940.
- CDP-4-dehydro-6-deoxy-D-glucose => CDP-4-dehydro-3,6-dideoxy-D-glucose. CDP-4-dehydro-3,6-dideoxy-D-glucose + NAD+ + H2O <=> CDP-4-dehydro-6-deoxy-D-glucose + NADH + H+ (R03391, EC 1.17.1.1). Catalysed by CDP-4-dehydro-6-deoxyglucose reductase, E1: SOIL9_33250.
- CDP-4-dehydro-6-deoxy-D-glucose => CDP-4-dehydro-3,6-dideoxy-D-glucose. CDP-4-dehydro-3,6-dideoxy-D-glucose + NADP+ + H2O <=> CDP-4-dehydro-6-deoxy-D-glucose + NADPH + H+ (R03392, EC 1.17.1.1). Catalysed by CDP-4-dehydro-6-deoxyglucose reductase, E1: SOIL9_33250.
- UDP-N-acetyl-alpha-D-glucosamine => UDP-N-acetyl-2-amino-2-deoxy-D-glucuronate. UDP-N-acetyl-alpha-D-glucosamine + 2 NAD+ + H2O <=> UDP-N-acetyl-2-amino-2-deoxy-D-glucuronate + 2 NADH + 2 H+ (R00421, EC 1.1.1.136). Catalysed by UDP-N-acetyl-D-glucosamine dehydrogenase: SOIL9_13750.
- UDP-N-acetyl-2-amino-2-deoxy-D-glucuronate => UDP-2-acetamido-2-deoxy-alpha-D-ribo-hex-3-uluronate. UDP-N-acetyl-2-amino-2-deoxy-D-glucuronate + NAD+ <=> UDP-2-acetamido-2-deoxy-alpha-D-ribo-hex-3-uluronate + NADH + H+ (R10140, EC 1.1.1.335). Catalysed by UDP-N-acetyl-2-amino-2-deoxyglucuronate dehydrogenase: SOIL9_74650.
- N-Acetyl-alpha-D-galactosamine 1-phosphate => UDP-N-acetyl-D-galactosamine. UTP + N-Acetyl-alpha-D-galactosamine 1-phosphate <=> Diphosphate + UDP-N-acetyl-D-galactosamine (R10183, EC 2.7.7.83). Catalysed by UDP-N-acetylglucosamine/UDP-N-acetylgalactosamine diphosphorylase: SOIL9_40200.
- UDP-glucose => UDP-glucuronate. UDP-glucose + H2O + 2 NAD+ <=> UDP-glucuronate + 2 NADH + 2 H+ (R00286, EC 1.1.1.22). Catalysed by UDPglucose 6-dehydrogenase: SOIL9_09510, SOIL9_49810.
- alpha-D-Galactose 1-phosphate => UDP-alpha-D-galactose. UDP-glucose + alpha-D-Galactose 1-phosphate <=> D-Glucose 1-phosphate + UDP-alpha-D-galactose (R00955, EC 2.7.7.12). Catalysed by UDPglucose--hexose-1-phosphate uridylyltransferase: SOIL9_17580.
- GDP-4-dehydro-6-deoxy-D-mannose => GDP-L-fucose. GDP-L-fucose + NADP+ <=> GDP-4-dehydro-6-deoxy-D-mannose + NADPH + H+ (R05692, EC 1.1.1.271). Catalysed by GDP-L-fucose synthase: SOIL9_33220, SOIL9_46320, SOIL9_47670, SOIL9_53930.
- D-Glucose 1-phosphate => ADP-glucose. ATP + D-Glucose 1-phosphate <=> Diphosphate + ADP-glucose (R00948, EC 2.7.7.27). Catalysed by glucose-1-phosphate adenylyltransferase: SOIL9_54620, SOIL9_80220.
- alpha-D-Glucose 6-phosphate <=> D-Fructose 6-phosphate (R13199, EC 5.3.1.9). Catalysed by glucose-6-phosphate isomerase: SOIL9_54790, SOIL9_63350.
- UDP-L-arabinose <=> UDP-L-arabinofuranose (R09009, EC 5.4.99.9). Catalysed by UDP-galactopyranose mutase: SOIL9_33280.
- D-Fructose => D-Fructose 6-phosphate. ATP + D-Fructose <=> ADP + D-Fructose 6-phosphate (R00760, EC 2.7.1.4). Catalysed by fructokinase: SOIL9_58960.

## Modules complete in this genome
- CMP-KDO biosynthesis, ribulose-5P => CMP-KDO (M00063)
- ADP-LDmanHep biosynthesis, sedoheptulose-7P => ADP-LDmanHep (M00064)
- UDP-Glc biosynthesis, Glc => UDP-Glc (M00549)
- dTDP-L-Rha biosynthesis, Glc-1P => dTDP-L-Rha (M00793)
- GDP-L-Fuc biosynthesis, GDP-Man => GDP-L-Fuc (M01016)
- UDP-Galf biosynthesis, UDP-Glc => UDP-Galf (M01004)
- GDP-Man biosynthesis, Fru-6P => GDP-Man (M01000)
- GDP-D-Rha biosynthesis, GDP-Man => GDP-D-Rha (M01018)
